One subsystem of 445970.5 (emmamglass/ProbioticsAndWomensHealth), a genome-scale metabolic model of Alistipes putredinis DSM 17216: 13 reactions and 18 genes.
The model file names no subsystems; reactions are grouped by the subsystem or pathway that their identifiers have in BiGG, VMH, KEGG or MetaCyc, so a group may be only a fragment of its pathway.
The model names genes by KEGG entries, such as pth:PTH_0951. These are probably homologs, not this organism's own genes.

1. S-Adenosyl-L-Methionine:Cobalt-Precorrin-5B (C1)-Methyltransferase, EC 2.1.1.195
   S-Adenosyl-L-methionine + Cobalt-precorrin 5B <=> S-Adenosyl-homocysteine + Cobalt-precorrin 6 + H+  (cytosol)
   Genes: pth:PTH_0951 or fpr:FP2_02770

2. S-Adenosyl-L-methionine:precorrin-3B C17-methyltransferase, EC 2.1.1.131
   Precorrin 3B + S-Adenosyl-L-methionine <=> Precorrin 4 + S-Adenosyl-homocysteine + 2 H+  (cytosol)
   Genes: ful:C4N20_15045 or rac:RA876_02065

3. precorrin-3B C17-methyltransferase, EC 2.1.1.131
   Cobalt-precorrin 3 + S-Adenosyl-L-methionine <=> Cobalt-precorrin 4 + S-Adenosyl-homocysteine + H+  (cytosol)
   Genes: ful:C4N20_15045 or rac:RA876_02065

4. Coproporphyrinogen-Iii:S-Adenosyl-L-Methionine Oxidoreductase(Decarboxylating), EC 1.3.98.3, 1.3.99.22
   CoproporphyrinogenIII + 2 S-Adenosyl-L-methionine <=> 2 CO2 + 2 L-Methionine + ProtoporphyrinogenIX + 2 5'-Deoxyadenosine  (cytosol)
   Genes: dsy:DSY3136 or afla:FHG64_11775

5. Protoporphyrinogen-IX:oxygen oxidoreductase, EC 1.3.3.4
   3 O2 + 2 ProtoporphyrinogenIX <=> 6 H2O + 2 Protoporphyrin  (cytosol)

6. Magnesium-protoporphyrin IX chelatase, EC 6.6.1.1
   Mg + Protoporphyrin + H2O + ATP <=> Mg-protoporphyrin IX + ADP + Phosphate + 3 H+  (cytosol)
   Genes: mka:MK0192 or paut:Pdca_14000

7. Hydroxymethylbilane hydro-lyase(cyclizing), EC 4.2.1.75
   Hydroxymethylbilane <=> UroporphyrinogenIII + H2O  (cytosol)
   Genes: aok:A3BBH6_14310

8. Ferroxidase, Iron Ii:Oxygen Oxidoreductase, EC 1.16.3.1
   4 Fe2+ + O2 + 4 H+ <=> 4 fe3 + 2 H2O  (cytosol)
   Genes: ccha:ELD05_04640 or aok:A3BBH6_00750 or cpaf:C6V80_04790 or saci:Sinac_7157

9. Anaerobic Cobalt Chelatase, EC 4.99.1.3
   Co2+ + Sirohydrochlorin <=> Cobalt-precorrin 2 + 2 H+  (cytosol)
   Genes: kal:KALB_1452 or lgo:JCM16774_2166

10. Hydrogenobyrinic-Acid-A,C-Diamide:Cobalt Cobalt-Ligase (Adp-Forming), EC 6.6.1.2
   Hydrogenobyrinate diamide + H2O + ATP + Co2+ <=> Cob(II)yrinate diamide + ADP + Phosphate + 5 H+  (cytosol)
   Genes: osp:Odosp_1423

11. ATP:cobinamide Cobeta-adenosyltransferase, EC 2.5.1.17
   Cobinamide + ATP <=> Adenosyl cobinamide + Triphosphate  (cytosol)
   Genes: ada:A5CPEGH6_02250 or ald:GFH31_05840

12. ATP:cob(I)yrinic acid-a,c-diamide Cobeta-adenosyltransferase, EC 2.5.1.17
   Cob(I)yrinate diamide + ATP <=> Adenosyl cobyrinate diamide + Triphosphate  (cytosol)
   Genes: ada:A5CPEGH6_02250 or ald:GFH31_05840

13. Atp:Cob(I)Alamin Co-Beta-Adenosyltransferase, EC 2.5.1.17
   Cbl + ATP <=> Calomide + Triphosphate  (cytosol)
   Genes: ada:A5CPEGH6_02250 or ald:GFH31_05840

Genes: pth:PTH_0951, fpr:FP2_02770, dsy:DSY3136, afla:FHG64_11775, mka:MK0192, paut:Pdca_14000, aok:A3BBH6_14310, ccha:ELD05_04640, aok:A3BBH6_00750, cpaf:C6V80_04790, saci:Sinac_7157, ful:C4N20_15045, rac:RA876_02065, kal:KALB_1452, lgo:JCM16774_2166, osp:Odosp_1423, ada:A5CPEGH6_02250, ald:GFH31_05840

Subsystem: Porphyrin and chlorophyll metabolism